A KEGG organism pathway
Organism: Xanthomonas sp. SI (Prokaryotes > Bacteria > other Gammaproteobacteria > Xanthomonas)
Derived from the reference map by orthology, which does not show that the pathway is active here.
Only part of this genome's gene assignments is listed here.

Reactions
* L-Methionine => S-Adenosyl-L-methionine. Orthophosphate + Diphosphate + S-Adenosyl-L-methionine <=> ATP + L-Methionine + H2O (R00177, EC 2.5.1.6). Catalysed by S-adenosylmethionine synthetase: metK (HEP75_03413).
* cis-beta-D-Glucosyl-2-hydroxycinnamate => cis-2-Hydroxycinnamate. cis-beta-D-Glucosyl-2-hydroxycinnamate + H2O <=> cis-2-Hydroxycinnamate + D-Glucose (R04998, EC 3.2.1.21). Catalysed by beta-glucosidase: HEP75_00516, HEP75_01223, HEP75_01791, HEP75_02176, HEP75_04308.
* 3-Dehydroshikimate => 3,5-Dehydroshikimate. 3-Dehydroshikimate + NADP+ <=> 3,5-Dehydroshikimate + NADPH + H+ (R12885, EC 1.1.1.25). Catalysed by shikimate dehydrogenase: HEP75_00377.

This pathway is Biosynthesis of various plant secondary metabolites - Xanthomonas sp. SI.
KEGG pathway xai00999
Class: Metabolism > Biosynthesis of other secondary metabolites
